AGORA2 Staphylococcus aureus CN79: Alanine and aspartate metabolism
Organism: Staphylococcus aureus CN79
8 reactions and 8 genes.

1. L-alanine dehydrogenase (ALAD_L), EC 1.4.1.1
   L-alanine + H2O + NAD+ → H+ + NADH + Ammonium + Pyruvate  (cytosol)
   Genes: 1242970.3.1383.peg or 1242970.3.1645.peg

2. Alanine Racemase (ALAR), EC 5.1.1.1
   L-alanine ⇌ D-alanine  (cytosol)
   Genes: 1242970.3.2071.peg
   Rhea 20252; KEGG R00401; MetaNetX MNXR95693

3. D-alanine--D-alanine ligase (EC 6.3.2.4) (ALAALA)
   2 D-alanine + ATP → ADP + D-Alanyl-D-alanine + H+ + phosphate  (cytosol)
   MetaNetX MNXR614

4. Argininosuccinate Lyase (ARGSL), EC 4.3.2.1
   N(omega)-(L-Arginino)succinate ⇌ L-arginine + Fumarate  (cytosol)
   Genes: 1242970.3.1913_25.peg or 1242970.3.892_26.peg
   Rhea 24023; KEGG R01086; MetaNetX MNXR95948

5. Argininosuccinate Synthase (ARGSS), EC 6.3.4.5
   L-aspartate + ATP + L-citrulline → AMP + N(omega)-(L-Arginino)succinate + H+ + Diphosphate  (cytosol)
   Genes: 1242970.3.893_23.peg
   Rhea 10935; KEGG R01954; MetaNetX MNXR95949

6. Asparagine Synthase (Glutamine-Hydrolysing) (ASNS1), EC 6.3.5.4
   L-aspartate + ATP + L-glutamine + H2O → AMP + L-asparagine + L-glutamate + H+ + Diphosphate  (cytosol)
   Rhea 12231; KEGG R00578; MetaNetX MNXR96059

7. L-Asparagine Amidohydrolase / Cyanoamino Acid Metabolism / Nitrogen Metabolism Ec:3.5.1.1 Ec:3.5.1.38 (r0127)
   L-asparagine + H2O → L-aspartate + Ammonium  (cytosol)
   Genes: 1242970.3.1422_15.peg
   MetaNetX MNXR81754

8. Aspartate Transaminase (ASPTA), EC 2.6.1.1
   2-Oxoglutarate + L-aspartate ⇌ L-glutamate + Oxaloacetate  (cytosol)
   Genes: 1242970.3.1942.peg
   Rhea 21827; KEGG R00355; MetaNetX MNXR96079

Genes: 1242970.3.1383.peg, 1242970.3.1645.peg, 1242970.3.2071.peg, 1242970.3.1913_25.peg, 1242970.3.892_26.peg, 1242970.3.893_23.peg, 1242970.3.1942.peg, 1242970.3.1422_15.peg